Bradyrhizobium japonicum_GCF_001887695.1 (jmcamza/biotech-strains-gems): Cysteine Metabolism
Organism: Bradyrhizobium japonicum
12 reactions and 26 genes.
The model file names no subsystems; reactions are grouped by the subsystem or pathway that their identifiers have in BiGG, VMH, KEGG or MetaCyc, so a group may be only a fragment of its pathway.

1. Alanyl aminopeptidase (cys-gly) (AMPTASECG), EC 3.4.13.18
   Cys-Gly + H2O → L-Cysteine + Glycine  (cytosol)
   Genes: WP_071914638.1 or WP_071916024.1 or WP_071916705.1

2. Cysteine synthase  Thiosulfate (AHSERL4), EC 2.5.1.47, 2.5.1.49, 4.2.99.8
   O-Acetyl-L-serine + Reduced thioredoxin + Thiosulfate ⇌ Acetate + L-Cysteine + H+ + Sulfite + Oxidized thioredoxin  (cytosol)

3. Cysteine Desulfhydrase (CYSDS), EC 4.4.1.8
   L-Cysteine + H2O → Hydrogen sulfide + Ammonium + Pyruvate  (cytosol)
   Genes: WP_028153045.1 or WP_071908513.1 or WP_071914134.1

4. Cysteine synthase (CYSS), EC 2.5.1.65
   O-Acetyl-L-serine + Hydrogen sulfide → Acetate + L-Cysteine + H+  (cytosol)
   Genes: QIH94_RS19445 [WP_028155903_1] or WP_063983177.1 or WP_071908512.1 or WP_071915150.1

5. Cysteine transaminase (CYSTA), EC 2.6.1.3
   2-Oxoglutarate + L-Cysteine ⇌ L-Glutamate + Mercaptopyruvate  (cytosol)
   Genes: QIH94_RS35445 [WP_011084930_1]

6. Sulfate adenyltransferase (SADT2), EC 2.7.7.4
   ATP + GTP + H2O + Sulfate → Adenosine 5'-phosphosulfate + GDP + Phosphate + Diphosphate  (cytosol)
   Genes: WP_063982577.1 or (WP_071914726.1 and WP_071916681.1)

7. Adenylyl-sulfate kinase (ADSK), EC 2.7.1.25
   Adenosine 5'-phosphosulfate + ATP → ADP + H+ + 3'-Phosphoadenylyl sulfate  (cytosol)
   Genes: WP_071916263.1

8. Phosphoadenylyl-sulfate reductase (thioredoxin) (PAPSR), EC 1.8.4.8
   3'-Phosphoadenylyl sulfate + Reduced thioredoxin → 2 H+ + Adenosine 3',5'-bisphosphate + Sulfite + Oxidized thioredoxin  (cytosol)
   Genes: trxA [WP_008540017_1] or WP_071910846.1 or WP_071916677.1

9. 3',5'-bisphosphate nucleotidase (BPNT), EC 3.1.3.7
   H2O + Adenosine 3',5'-bisphosphate → AMP + Phosphate  (cytosol)
   Genes: WP_063983116.1 or WP_071917708.1

10. Phosphoadenylyl-sulfate reductase (glutaredoxin) (PAPSR2), EC 1.8.4.8
   Glutaredoxin (reduced) + 3'-Phosphoadenylyl sulfate → Glutaredoxin (oxidized) + 2 H+ + Adenosine 3',5'-bisphosphate + Sulfite  (cytosol)
   Genes: WP_045008503.1 or WP_071908487.1

11. Serine O-acetyltransferase (SERAT), EC 2.3.1.30
   Acetyl-CoA + L-Serine ⇌ O-Acetyl-L-serine + Coenzyme A  (cytosol)
   Genes: cysE [WP_014494283_1] or WP_071915218.1 or WP_071916255.1

12. O-acetyl-L-serine sulfhydrylase (SLCYSS), EC 2.5.1.47
   O-Acetyl-L-serine + Thiosulfate → Acetate + S-Sulfo-L-cysteine  (cytosol)
   Genes: sctN [WP_011084624_1]

Genes: WP_071916263.1, WP_071914638.1, WP_071916024.1, WP_071916705.1, WP_063983116.1, WP_071917708.1, WP_028153045.1, WP_071908513.1, WP_071914134.1, QIH94_RS19445, WP_063983177.1, WP_071908512.1, WP_071915150.1, QIH94_RS35445, trxA, WP_071910846.1, WP_071916677.1, WP_045008503.1, WP_071908487.1, WP_063982577.1, WP_071914726.1, WP_071916681.1, cysE, WP_071915218.1, WP_071916255.1, sctN